Degradation of aromatic compounds - Rhizobium acidisoli
KEGG pathway rad01220
Organism: Rhizobium acidisoli (Prokaryotes > Bacteria > Alphaproteobacteria > Rhizobium)
The steps and any description are KEGG's general ones. This genome's genes are matched to them by orthology.
Class: Pathway map

[Reactions]
  Catechol => 2-Hydroxymuconate semialdehyde. Catechol + Oxygen <=> 2-Hydroxymuconate semialdehyde (R00816, EC 1.13.11.2). Catalysed by catechol 2,3-dioxygenase: CO657_04660.
  2-Hydroxymuconate <=> gamma-Oxalocrotonate (R03966, EC 5.3.2.6). Catalysed by 4-oxalocrotonate tautomerase: CO657_30200, CO657_32280.
  4-Methylcatechol => 2-Hydroxy-5-methyl-cis,cis-muconic semialdehyde. 4-Methylcatechol + Oxygen <=> 2-Hydroxy-5-methyl-cis,cis-muconic semialdehyde (R05295, EC 1.13.11.2). Catalysed by catechol 2,3-dioxygenase: CO657_04660.
  2-Hydroxy-5-methyl-cis,cis-muconate <=> 2-Oxo-5-methyl-cis-muconate (R05389, EC 5.3.2.6). Catalysed by 4-oxalocrotonate tautomerase: CO657_30200, CO657_32280.
  trans-Cinnamate => cis-3-(3-Carboxyethenyl)-3,5-cyclohexadiene-1,2-diol. trans-Cinnamate + Oxygen + NADH + H+ <=> cis-3-(3-Carboxyethenyl)-3,5-cyclohexadiene-1,2-diol + NAD+ (R06783, EC 1.14.12.19). Catalysed by 3-phenylpropionate/trans-cinnamate dioxygenase ferredoxin reductase component: CO657_05245, CO657_12055, CO657_32085; 3-phenylpropionate/trans-cinnamate dioxygenase ferredoxin component: CO657_12050, CO657_32080.
  4-Methylbenzyl alcohol => p-Tolualdehyde. 4-Methylbenzyl alcohol + NAD+ <=> p-Tolualdehyde + NADH + H+ (R05282, EC 1.1.1.90). Catalysed by aryl-alcohol dehydrogenase: CO657_24355, CO657_24380, CO657_27455.
  2-Methylbenzyl alcohol => 2-Methylbenzaldehyde. 2-Methylbenzyl alcohol + NAD+ <=> 2-Methylbenzaldehyde + NADH + H+ (R05348, EC 1.1.1.90). Catalysed by aryl-alcohol dehydrogenase: CO657_24355, CO657_24380, CO657_27455.
  3-Methylbenzyl alcohol => 3-Methylbenzaldehyde. 3-Methylbenzyl alcohol + NAD+ <=> 3-Methylbenzaldehyde + NADH + H+ (R05347, EC 1.1.1.90). Catalysed by aryl-alcohol dehydrogenase: CO657_24355, CO657_24380, CO657_27455.
  2-Hydroxy-5-carboxymethylmuconate semialdehyde => 5-Carboxymethyl-2-hydroxymuconate. 2-Hydroxy-5-carboxymethylmuconate semialdehyde + NAD+ + H2O <=> 5-Carboxymethyl-2-hydroxymuconate + NADH + H+ (R04418, EC 1.2.1.60). Catalysed by 5-carboxymethyl-2-hydroxymuconic-semialdehyde dehydrogenase: hpaE (CO657_33915).
  5-Carboxymethyl-2-hydroxymuconate <=> 5-Carboxy-2-oxohept-3-enedioate (R04379, EC 5.3.3.10). Catalysed by 5-carboxymethyl-2-hydroxymuconate isomerase: CO657_33910.
  2-Oxo-2,3-dihydrofuran-5-acetate => 3-Oxoadipate. 2-Oxo-2,3-dihydrofuran-5-acetate + H2O <=> 3-Oxoadipate (R02991, EC 3.1.1.24). Catalysed by 3-oxoadipate enol-lactonase: pcaD (CO657_31620).
  Benzyl alcohol => Benzaldehyde. Benzyl alcohol + NAD+ <=> Benzaldehyde + NADH + H+ (R01763, EC 1.1.1.90). Catalysed by aryl-alcohol dehydrogenase: CO657_24355, CO657_24380, CO657_27455.
  3,4-Dihydroxybenzoate => 3-Carboxy-cis,cis-muconate. 3,4-Dihydroxybenzoate + Oxygen <=> 3-Carboxy-cis,cis-muconate (R01631, EC 1.13.11.3). Catalysed by protocatechuate 3,4-dioxygenase, alpha subunit: pcaG (CO657_31635); protocatechuate 3,4-dioxygenase, beta subunit: pcaH (CO657_31630).
  3-Carboxy-cis,cis-muconate => 2-Carboxy-2,5-dihydro-5-oxofuran-2-acetate. 2-Carboxy-2,5-dihydro-5-oxofuran-2-acetate <=> 3-Carboxy-cis,cis-muconate (R03307, EC 5.5.1.2). Catalysed by 3-carboxy-cis,cis-muconate cycloisomerase: CO657_31640.
  2-Carboxy-2,5-dihydro-5-oxofuran-2-acetate => 2-Oxo-2,3-dihydrofuran-5-acetate. 2-Carboxy-2,5-dihydro-5-oxofuran-2-acetate <=> 2-Oxo-2,3-dihydrofuran-5-acetate + CO2 (R03470, EC 4.1.1.44). Catalysed by 4-carboxymuconolactone decarboxylase: CO657_23985, CO657_24310, pcaC (CO657_31625).
  4-Hydroxybenzoate => 3,4-Dihydroxybenzoate. 4-Hydroxybenzoate + Oxygen + NADPH + H+ <=> 3,4-Dihydroxybenzoate + NADP+ + H2O (R01298, EC 1.14.13.2). Catalysed by p-hydroxybenzoate 3-monooxygenase: pobA (CO657_16330).
  2,3-Dihydroxytoluene => 2-Hydroxy-6-keto-2,4-heptadienoate. 2,3-Dihydroxytoluene + Oxygen <=> 2-Hydroxy-6-keto-2,4-heptadienoate (R04089, EC 1.13.11.2). Catalysed by catechol 2,3-dioxygenase: CO657_04660.
  epsilon-Caprolactone => 6-Hydroxyhexanoic acid. epsilon-Caprolactone + H2O <=> 6-Hydroxyhexanoic acid (R03751, EC 3.1.1.17, 3.1.1.83). Catalysed by gluconolactonase: CO657_17870, CO657_29325, CO657_34255; epsilon-lactone hydrolase: CO657_06915.
  4-Hydroxyphenylacetate => 3,4-Dihydroxyphenylacetate. 4-Hydroxyphenylacetate + Oxygen + NADH + H+ <=> 3,4-Dihydroxyphenylacetate + NAD+ + H2O (R02698, EC 1.14.14.9). Catalysed by 4-hydroxyphenylacetate 3-monooxygenase: CO657_33830.
  3-Vinylcatechol => 2-Hydroxy-6-oxoocta-2,4,7-trienoate. 3-Vinylcatechol + Oxygen <=> 2-Hydroxy-6-oxoocta-2,4,7-trienoate (R05404, EC 1.13.11.2). Catalysed by catechol 2,3-dioxygenase: CO657_04660.
  2-Chloromaleylacetate => 2-Maleylacetate. 2-Chloromaleylacetate + NADH <=> 2-Maleylacetate + NAD+ + Cl- (R05355, EC 1.3.1.32). Catalysed by maleylacetate reductase: CO657_29295.
  (4R,7R)-4-Isopropenyl-7-methyl-2-oxo-oxepanone => (3R)-6-Hydroxy-3-isopropenyl-heptanoate. (4R,7R)-4-Isopropenyl-7-methyl-2-oxo-oxepanone + H2O <=> (3R)-6-Hydroxy-3-isopropenyl-heptanoate (R06390, EC 3.1.1.83). Catalysed by epsilon-lactone hydrolase: CO657_06915.
  Phenylpropanoate => cis-3-(Carboxy-ethyl)-3,5-cyclo-hexadiene-1,2-diol. Phenylpropanoate + Oxygen + NADH + H+ <=> cis-3-(Carboxy-ethyl)-3,5-cyclo-hexadiene-1,2-diol + NAD+ (R06782, EC 1.14.12.19). Catalysed by 3-phenylpropionate/trans-cinnamate dioxygenase ferredoxin reductase component: CO657_05245, CO657_12055, CO657_32085; 3-phenylpropionate/trans-cinnamate dioxygenase ferredoxin component: CO657_12050, CO657_32080.
  1-Hydroxymethylnaphthalene => 1-Naphthaldehyde. 1-Hydroxymethylnaphthalene + NAD+ <=> 1-Naphthaldehyde + NADH + H+ (R06917, EC 1.1.1.1). Catalysed by S-(hydroxymethyl)glutathione dehydrogenase / alcohol dehydrogenase: CO657_09420, CO657_27375.
  (2-Naphthyl)methanol => 2-Naphthaldehyde. (2-Naphthyl)methanol + NAD+ <=> 2-Naphthaldehyde + NADH + H+ (R06927, EC 1.1.1.1). Catalysed by S-(hydroxymethyl)glutathione dehydrogenase / alcohol dehydrogenase: CO657_09420, CO657_27375.
  2-Bromomaleylacetate => 2-Maleylacetate. 2-Bromomaleylacetate + NADH + H+ <=> 2-Maleylacetate + NAD+ + Bromide (R07781, EC 1.3.1.32). Catalysed by maleylacetate reductase: CO657_29295.
